Nucleotide salvage pathway in Enterococcus faecalis B1851
Subsystem of AGORA2 Enterococcus faecalis B1851, a genome-scale metabolic model of Enterococcus faecalis B1851, version 2.01. It holds 4 reactions and 4 genes.

- Adenine + 5-Phospho-alpha-D-ribose 1-diphosphate -> AMP + Diphosphate in the cytosol. Adenine Phosphoribosyltransferase (EC 2.4.2.7, 2.4.2.8), encoded by SO5_RS12845.
- Guanine + 5-Phospho-alpha-D-ribose 1-diphosphate -> GMP + Diphosphate in the cytosol. Guanine Phosphoribosyltransferase (EC 2.4.2.22, 2.4.2.7, 2.4.2.8), encoded by SO5_RS05235.
- Hypoxanthine + 5-Phospho-alpha-D-ribose 1-diphosphate -> IMP + Diphosphate in the cytosol. Hypoxanthine Phosphoribosyltransferase (Hypoxanthine) (EC 2.4.2.8), encoded by SO5_RS05235.
- 5-Phospho-alpha-D-ribose 1-diphosphate + uracil -> Diphosphate + UMP in the cytosol. uracil phosphoribosyltransferase (EC 2.4.2.9), encoded by (SO5_RS16545 or SO5_RS13005) and SO5_RS13005.